# Cardiolipin Biosynthesis CL(i-12:0/18:2(9Z,11Z)/i-14:0/a-25:0) (SMP0049271, PW050179)

Organism: Homo sapiens
Category: Disease

## Steps
1. NADH + Dihydroxyacetone phosphate + Hydrogen Ion => NAD + Glycerol 3-phosphate; catalysed by Glycerol-3-phosphate dehydrogenase [NAD(+)], cytoplasmic (GPD1)
2. Isododecanoyl-CoA + Glycerol 3-phosphate => Coenzyme A + LPA(i-12:0/0:0); catalysed by Glycerol-3-phosphate acyltransferase 1, mitochondrial (GPAM)
3. LPA(i-12:0/0:0) + (9Z,11Z)-Octadecadienoyl-CoA => Coenzyme A + PA(i-12:0/18:2(9Z,11Z)); catalysed by 1-acyl-sn-glycerol-3-phosphate acyltransferase epsilon (AGPAT5)
4. Cytidine triphosphate + PA(i-12:0/18:2(9Z,11Z)) => CDP-DG(i-12:0/18:2(9Z,11Z)) + Pyrophosphate; catalysed by Phosphatidate cytidylyltransferase 2 (CDS2); EC 2.7.7.41
5. CDP-DG(i-12:0/18:2(9Z,11Z)) + Glycerol 3-phosphate => Cytidine monophosphate + PGP(i-12:0/18:2(9Z,11Z)); catalysed by CDP-diacylglycerol--glycerol-3-phosphate 3-phosphatidyltransferase, mitochondrial (PGS1); EC 2.7.8.5
6. PGP(i-12:0/18:2(9Z,11Z)) + Water => PG(i-12:0/18:2(9Z,11Z)) + Phosphate; catalysed by Phosphatidylglycerophosphatase and protein-tyrosine phosphatase 1 (PTPMT1)
7. CDP-DG(i-14:0/a-25:0) + PG(i-12:0/18:2(9Z,11Z)) => Cytidine monophosphate + CL(i-12:0/18:2(9Z,11Z)/i-14:0/a-25:0); catalysed by Cardiolipin synthase (CRLS1)

## Linked pathways
Glycolysis via Dihydroxyacetone phosphate

## Proteins
Phosphatidate cytidylyltransferase 2 (CDS2, O95674); Cardiolipin synthase (CRLS1, Q9UJA2); CDP-diacylglycerol--glycerol-3-phosphate 3-phosphatidyltransferase, mitochondrial (PGS1, Q32NB8); Glycerol-3-phosphate acyltransferase 1, mitochondrial (GPAM, Q9HCL2); Glycerol-3-phosphate dehydrogenase [NAD(+)], cytoplasmic (GPD1, P21695); Phosphatidylglycerophosphatase and protein-tyrosine phosphatase 1 (PTPMT1, Q8WUK0); 1-acyl-sn-glycerol-3-phosphate acyltransferase epsilon (AGPAT5, Q9NUQ2)

## Metabolites
(9Z,11Z)-Octadecadienoyl-CoA; CDP-DG(i-12:0/18:2(9Z,11Z)); CDP-DG(i-14:0/a-25:0); CL(i-12:0/18:2(9Z,11Z)/i-14:0/a-25:0); Coenzyme A; Cytidine monophosphate; Cytidine triphosphate; Dihydroxyacetone phosphate; Glycerol 3-phosphate; Hydrogen Ion; Isododecanoyl-CoA; LPA(i-12:0/0:0); NAD; NADH; PA(i-12:0/18:2(9Z,11Z)); PG(i-12:0/18:2(9Z,11Z)); PGP(i-12:0/18:2(9Z,11Z)); Phosphate; Pyrophosphate; Water

## Summary
Cardiolipin (CL) is an important component of the inner mitochondrial membrane where it constitutes about 20% of the total lipid composition. It is essential for the optimal function of numerous enzymes that are involved in mitochondrial energy metabolism. (Wikipedia) Cardiolipin biosynthesis occurs mainly in the mitochondria, but there also exists an alternative synthesis route for CDP-diacylglycerol that takes place in the endoplasmic reticulum. This second route may supplement this pathway. All membrane-localized enzymes are coloured dark green in the image. First, dihydroxyacetone phosphate (or glycerone phosphate) from glycolysis is used by the cytosolic enzyme glycerol-3-phosphate dehydrogenase [NAD(+)] to synthesize sn-glycerol 3-phosphate. Second, the mitochondrial outer membrane enzyme glycerol-3-phosphate acyltransferase esterifies an acyl-group to the sn-1 position of sn-glycerol 3-phosphate to form 1-acyl-sn-glycerol 3-phosphate (lysophosphatidic acid or LPA). Third, the enzyme 1-acyl-sn-glycerol-3-phosphate acyltransferase converts LPA into phosphatidic acid (PA or 1,2-diacyl-sn-glycerol 3-phosphate) by esterifying an acyl-group to the sn-2 position of the glycerol backbone. PA is then transferred to the inner mitochondrial membrane to continue cardiolipin synthesis. Fourth, magnesium-dependent phosphatidate cytidylyltransferase catalyzes the conversion of PA into CDP-diacylglycerol. Fifth, CDP-diacylglycerol--glycerol-3-phosphate 3-phosphatidyltransferase synthesizes phosphatidylglycerophosphate (PGP). Sixth, phosphatidylglycerophosphatase and protein-tyrosine phosphatase dephosphorylates PGP to form phosphatidylglycerol (PG). Last, cardiolipin synthase catalyzes the synthesis of cardiolipin by transferring a phosphatidyl group from a second CDP-diacylglycerol to PG. It requires a divalent metal cation cofactor. Newly synthesized cardiolipins undergo remodeling, a process carried out by the enzyme tafazzin. A mutated tafazzin gene disrupts this post-synthetic remodeling and causes Barth syndrome (BTHS), an X-linked human disease (PMID: 16973164). BTHS patients seem to lack acyl specificity and consequently, many potential cardiolipin species can exist (PMID: 16226238).

## References
PMID 16678169, PMID 21173190, PMID 22409430, PMID 18238778, PMID 16460752, PMID 24549054, PMID 7772607, PMID 14702039, PMID 17974005